One subsystem of Gut microbiome atlas model msp_0427, a genome-scale metabolic model of [Eubacterium] sp. CAG:786 (metagenomic species pangenome msp_0427): 4 reactions.
The model file names no subsystems; reactions are grouped by the subsystem or pathway that their identifiers have in BiGG, VMH, KEGG or MetaCyc, so a group may be only a fragment of its pathway.

1. Taurocholate amidohydrolase, EC 3.5.1.24
   H2O + Taurocholate <-> Taurine + Cholate  (cytosol)

2. chenodeoxycholoyltaurine amidohydrolase, EC 3.5.1.24, 3.5.1.74
   H2O + Taurochenodeoxycholate <-> Taurine + Chenodiol  (cytosol)

3. Glycochenodeoxycholate amidohydrolase, EC 3.5.1.24
   H2O + Glycochenodeoxycholate <-> Glycine + Chenodiol  (cytosol)

4. Glycocholate amidohydrolase, EC 3.5.1.24
   H2O + Glycocholate <-> Glycine + Cholate  (cytosol)

Subsystem: Primary bile acid biosynthesis